One subsystem of AGORA2 Clostridioides difficile QCD 66c26, a genome-scale metabolic model of Clostridioides difficile QCD 66c26, version 2.01: 179 reactions and 209 genes (part 1 of 2).

1. 2-methylbutyrate transport via proton symport
   2-methylbutyrate [extracellular space] + proton [extracellular space] <=> 2-methylbutyrate [cytosol] + proton [cytosol]

2. trans-4-hydroxy-L-proline transport
   trans-4-hydroxy-L-proline [extracellular space] + proton [extracellular space] <=> trans-4-hydroxy-L-proline [cytosol] + proton [cytosol]

3. 5-Aminopentanoate transport via proton symport
   5-Aminopentanoate [extracellular space] + proton [extracellular space] <=> 5-Aminopentanoate [cytosol] + proton [cytosol]

4. Transport of 4-Aminobutyrate  via Proton Symport, Reversible
   4-Aminobutanoate [extracellular space] + proton [extracellular space] <=> 4-Aminobutanoate [cytosol] + proton [cytosol]

5. Acetaldehyde Reversible Transport
   Acetaldehyde [extracellular space] <=> Acetaldehyde [cytosol]

6. N-Acetyl-D-glucosamine transport via PEP:Pyr PTS, EC 2.7.1.69
   N-acetyl-D-glucosamine [extracellular space] + Phosphoenolpyruvate [cytosol] => N-acetyl-D-glucosamine 6-phosphate(2-) [cytosol] + Pyruvate [cytosol]
   Genes: (QAC_RS0215450 or QAC_RS0215390) and QAC_RS0213925 and unknown gene and (QAC_RS0215450 or QAC_RS0215390)

7. Transport of Pyruvate Reversible via Proton Symport
   proton [extracellular space] + Pyruvate [extracellular space] <=> proton [cytosol] + Pyruvate [cytosol]

8. acetate transporter
   Acetate [extracellular space] <=> Acetate [cytosol]

9. adenine transport in via proton symport
   Adenine [extracellular space] + proton [extracellular space] => Adenine [cytosol] + proton [cytosol]

10. Adenosylcobalamin transport via ABC system
   Adenosylcobalamin [extracellular space] + ATP [cytosol] + Water [cytosol] => Adenosylcobalamin [cytosol] + ADP [cytosol] + proton [cytosol] + hydrogenphosphate [cytosol]
   Genes: 455631.3.1072_56.peg

11. L-alanyl-L-aspartate transport via ABC system
   L-alanyl-L-aspartate [extracellular space] + ATP [cytosol] + Water [cytosol] => ADP [cytosol] + L-alanyl-L-aspartate [cytosol] + proton [cytosol] + hydrogenphosphate [cytosol]
   Genes: (QAC_RS0213475 or QAC_RS0204460) or (QAC_RS0204445 or QAC_RS0213495) or (QAC_RS0213480 or QAC_RS0204455) or (QAC_RS0213485 or QAC_RS0204450)

12. L-alanyl-L-glutamine transport via ABC system
   L-alanyl-L-glutamine [extracellular space] + ATP [cytosol] + Water [cytosol] => ADP [cytosol] + L-alanyl-L-glutamine [cytosol] + proton [cytosol] + hydrogenphosphate [cytosol]
   Genes: (QAC_RS0204460 or QAC_RS0213475) or (QAC_RS0204445 or QAC_RS0213495) or (QAC_RS0213480 or QAC_RS0204455) or (QAC_RS0204450 or QAC_RS0213485)

13. L-alanyl-L-glutamate transport via ABC system
   L-alanyl-L-glutamate [extracellular space] + ATP [cytosol] + Water [cytosol] => ADP [cytosol] + L-alanyl-L-glutamate [cytosol] + proton [cytosol] + hydrogenphosphate [cytosol]
   Genes: (QAC_RS0204460 or QAC_RS0213475) or (QAC_RS0213495 or QAC_RS0204445) or (QAC_RS0204455 or QAC_RS0213480) or (QAC_RS0213485 or QAC_RS0204450)

14. L-alanylglycine transport via ABC system
   L-alanylglycine [extracellular space] + ATP [cytosol] + Water [cytosol] => ADP [cytosol] + L-alanylglycine [cytosol] + proton [cytosol] + hydrogenphosphate [cytosol]
   Genes: (QAC_RS0213475 or QAC_RS0204460) or (QAC_RS0213495 or QAC_RS0204445) or (QAC_RS0213480 or QAC_RS0204455) or (QAC_RS0213485 or QAC_RS0204450)

15. L-alanyl-L-histidine transport via ABC system
   L-alanyl-L-histidine [extracellular space] + ATP [cytosol] + Water [cytosol] => ADP [cytosol] + L-alanyl-L-histidine [cytosol] + proton [cytosol] + hydrogenphosphate [cytosol]
   Genes: (QAC_RS0204460 or QAC_RS0213475) or (QAC_RS0213495 or QAC_RS0204445) or (QAC_RS0213480 or QAC_RS0204455) or (QAC_RS0204450 or QAC_RS0213485)

16. L-alanyl-L-leucine transport via ABC system
   L-alanyl-L-leucine [extracellular space] + ATP [cytosol] + Water [cytosol] => ADP [cytosol] + L-alanyl-L-leucine [cytosol] + proton [cytosol] + hydrogenphosphate [cytosol]
   Genes: (QAC_RS0213475 or QAC_RS0204460) or (QAC_RS0213495 or QAC_RS0204445) or (QAC_RS0213480 or QAC_RS0204455) or (QAC_RS0213485 or QAC_RS0204450)

17. L-alanyl-L-threonine transport via ABC system
   L-alanyl-L-threonine [extracellular space] + ATP [cytosol] + Water [cytosol] => ADP [cytosol] + L-alanyl-L-threonine [cytosol] + proton [cytosol] + hydrogenphosphate [cytosol]
   Genes: (QAC_RS0204460 or QAC_RS0213475) or (QAC_RS0204445 or QAC_RS0213495) or (QAC_RS0204455 or QAC_RS0213480) or (QAC_RS0213485 or QAC_RS0204450)

18. L-alanine transport in via proton symport
   L-alanine [extracellular space] + proton [extracellular space] => L-alanine [cytosol] + proton [cytosol]
   Genes: QAC_RS0208770

19. Alanine-Sodium symporter
   L-alanine [extracellular space] + Sodium [extracellular space] <=> L-alanine [cytosol] + Sodium [cytosol]
   Genes: QAC_RS0212220

20. Allatoin transport in via proton symport
   Allantoin [extracellular space] + proton [extracellular space] <=> Allantoin [cytosol] + proton [cytosol]
   Genes: QAC_RS0208875

21. arbutin transport via PEP:Pyr PTS
   Arbutin [extracellular space] + Phosphoenolpyruvate [cytosol] => Arbutin 6-phosphate [cytosol] + Pyruvate [cytosol]
   Genes: (QAC_RS0202185 or QAC_RS0215630 or QAC_RS0204255 or QAC_RS0215540 or QAC_RS0215430) and unknown gene and (QAC_RS0215430 or QAC_RS0215540 or QAC_RS0204255 or QAC_RS0202185 or QAC_RS0215630) and QAC_RS0213925 and (QAC_RS0215540 or QAC_RS0215430 or QAC_RS0215630 or QAC_RS0202185 or QAC_RS0204255)

22. L-arabinose transport via ABC system, EC 3.6.3.17
   L-arabinose [extracellular space] + ATP [cytosol] + Water [cytosol] => ADP [cytosol] + L-arabinose [cytosol] + proton [cytosol] + hydrogenphosphate [cytosol]
   Genes: QAC_RS0217415 or QAC_RS0212405

23. L-arginine transport via ABC system, EC 3.6.3.21
   L-arginine [extracellular space] + ATP [cytosol] + Water [cytosol] => ADP [cytosol] + L-arginine [cytosol] + proton [cytosol] + hydrogenphosphate [cytosol]
   Genes: 455631.3.2588_30.peg or 455631.3.2589_30.peg

24. Y+Lat2 Utilized Transport
   L-arginine [extracellular space] + Ornithine [cytosol] <=> L-arginine [cytosol] + Ornithine [extracellular space]
   Genes: 455631.3.1180.peg or 455631.3.3563.peg

25. arsenite transport via diffusion
   arsenite [extracellular space] <=> arsenite [cytosol]
   Genes: QAC_RS0208765

26. Arsenate transport via permease
   arsenate [extracellular space] <=> arsenate [cytosol]
   Genes: QAC_RS0208765

27. L-aspartate reversible transport via proton symport
   L-aspartate [extracellular space] + proton [extracellular space] <=> L-aspartate [cytosol] + proton [cytosol]

28. Transport of (R)-3-hydroxybutanoate [extraorganism-cytosol](passive)
   (R)-3-hydroxybutyrate [extracellular space] <=> (R)-3-hydroxybutyrate [cytosol]
   Genes: QAC_RS0213525

29. butanesulfonate transport via ABC system
   ATP [cytosol] + butanesulfonate [extracellular space] + Water [cytosol] => ADP [cytosol] + butanesulfonate [cytosol] + proton [cytosol] + hydrogenphosphate [cytosol]
   Genes: (QAC_RS0214865 or QAC_RS0207295) and (QAC_RS0214855 or QAC_RS0211900 or QAC_RS0207305) and (QAC_RS0214860 or QAC_RS0204820 or QAC_RS0207300)

30. Butyrate Transport via Proton Symport, Reversible
   Butyrate [extracellular space] + proton [extracellular space] <=> Butyrate [cytosol] + proton [cytosol]

31. Calcium transport via proton antiport, irreversible
   calcium(2+) [extracellular space] + proton [cytosol] => calcium(2+) [cytosol] + proton [extracellular space]

32. Cob(1)alamin transport via ABC system, EC 3.6.3.33
   ATP [cytosol] + Cob(I)alamin [extracellular space] + Water [cytosol] => ADP [cytosol] + Cob(I)alamin [cytosol] + proton [cytosol] + hydrogenphosphate [cytosol]
   Genes: QAC_RS0214895 and QAC_RS0214915 and unknown gene and QAC_RS0214910

33. Cob(II)alamin transport via ABC system
   ATP [cytosol] + Cob(II)alamin [extracellular space] + Water [cytosol] => ADP [cytosol] + Cob(II)alamin [cytosol] + proton [cytosol] + hydrogenphosphate [cytosol]
   Genes: QAC_RS0214915 and QAC_RS0214895 and QAC_RS0214910

34. cadmium transport out via ABC system, EC 3.6.3.3, 3.6.3.46
   ATP [cytosol] + Cadmium [cytosol] + Water [cytosol] => ADP [cytosol] + Cadmium [extracellular space] + proton [cytosol] + hydrogenphosphate [cytosol]
   Genes: QAC_RS0208465 or QAC_RS0214355 or QAC_RS0203045

35. cellobiose transport via PEPPyr PTS
   cellobiose [extracellular space] + Phosphoenolpyruvate [cytosol] => 6-Phospho-beta-D-glucosyl-(1,4)-D-glucose [cytosol] + Pyruvate [cytosol]
   Genes: ((QAC_RS0218775 or QAC_RS0215155 or QAC_RS0218750 or QAC_RS0215350 or WP_009887974.1 or QAC_RS0204485 or QAC_RS0217555 or QAC_RS0201015 or QAC_RS0214635) and (QAC_RS0215345 or QAC_RS0201005 or QAC_RS0218760 or QAC_RS0204490 or QAC_RS0214620)) or (QAC_RS0218765 or QAC_RS0215355 or QAC_RS0214640 or QAC_RS0217560 or QAC_RS0201010 or QAC_RS0208290)

36. L-cysteinylglycine transport via ABC system
   ATP [cytosol] + L-cysteinylglycine [extracellular space] + Water [cytosol] => ADP [cytosol] + L-cysteinylglycine [cytosol] + proton [cytosol] + hydrogenphosphate [cytosol]
   Genes: (QAC_RS0204460 or QAC_RS0213475) or (QAC_RS0204445 or QAC_RS0213495) or (QAC_RS0213480 or QAC_RS0204455) or (QAC_RS0213485 or QAC_RS0204450)

37. methanethiol diffusion
   Methanethiol [cytosol] <=> Methanethiol [extracellular space]

38. choline transport via ABC system
   ATP [cytosol] + Choline [extracellular space] + Water [cytosol] => ADP [cytosol] + Choline [cytosol] + proton [cytosol] + hydrogenphosphate [cytosol]
   Genes: QAC_RS0204700 and unknown genes

39. Choline ABC transport
   ATP [cytosol] + Choline sulfate [extracellular space] + Water [cytosol] => ADP [cytosol] + Choline sulfate [cytosol] + proton [cytosol] + hydrogenphosphate [cytosol]
   Genes: QAC_RS0204700 and unknown genes

40. CO2 Transporter via Diffusion
   Carbon dioxide [extracellular space] <=> Carbon dioxide [cytosol]

41. cobalt transport in/out via permease (no H+)
   Co2+ [cytosol] <=> Co2+ [extracellular space]
   Genes: QAC_RS0209455

42. L-carnitine transport via ABC system
   ATP [cytosol] + L-Carnitine [extracellular space] + Water [cytosol] => ADP [cytosol] + L-Carnitine [cytosol] + proton [cytosol] + hydrogenphosphate [cytosol]
   Genes: QAC_RS0204700 and unknown genes

43. chromate transport out via proton antiport
   chromate [cytosol] + proton [extracellular space] <=> chromate [extracellular space] + proton [cytosol]
   Genes: QAC_RS0216715 or QAC_RS0216710

44. cytosine transport in via proton symport
   cytosine [extracellular space] + proton [extracellular space] => cytosine [cytosol] + proton [cytosol]
   Genes: ((WP_003430189.1 or WP_009890996.1 or QAC_RS0213845) and unknown gene) or QAC_RS0208875

45. L-cysteine reversible transport via proton symport
   L-cysteine [extracellular space] + proton [extracellular space] <=> L-cysteine [cytosol] + proton [cytosol]

46. D-Alanine Transport via Proton Symport
   D-alanine [extracellular space] + proton [extracellular space] <=> D-alanine [cytosol] + proton [cytosol]
   Genes: QAC_RS0208770

47. 2-dehydro-3-deoxy-D-gluconate transport via proton symport, reversible
   2-Dehydro-3-deoxy-D-gluconate [extracellular space] + proton [extracellular space] <=> 2-Dehydro-3-deoxy-D-gluconate [cytosol] + proton [cytosol]
   Genes: QAC_RS0214940 or QAC_RS0214570

48. Gemcitabine (2,2-difluorodeoxycytidine) Purine nucleoside ABC transporter
   ATP [cytosol] + Gemcitabine [extracellular space] + Water [cytosol] => ADP [cytosol] + Gemcitabine [cytosol] + proton [cytosol] + hydrogenphosphate [cytosol]

49. 2,2-Difluorodeoxyuridine export
   2,2-Difluorodeoxyuridine [cytosol] => 2,2-Difluorodeoxyuridine [extracellular space]

50. 5,6-Dihydro 5-Fluoro Uracil Transport via Faciliated Diffusion
   5,6-Dihydro-5-fluorouracil [extracellular space] <=> 5,6-Dihydro-5-fluorouracil [cytosol]
   Genes: 455631.3.1300.peg

51. Deoxyribose transport via ABC system
   ATP [cytosol] + 2-deoxy-D-ribose [extracellular space] + Water [cytosol] => ADP [cytosol] + 2-deoxy-D-ribose [cytosol] + proton [cytosol] + hydrogenphosphate [cytosol]
   Genes: (QAC_RS0208210 or QAC_RS0201880) and (QAC_RS0208215 or QAC_RS0201870) and (QAC_RS0201875 or QAC_RS0208205) and unknown gene

52. D-Lactate Transport via Proton Symport
   proton [extracellular space] + D-lactate [extracellular space] <=> proton [cytosol] + D-lactate [cytosol]

53. Ethanolamine transport in via proton symport
   Ethanolamine [extracellular space] + proton [extracellular space] => Ethanolamine [cytosol] + proton [cytosol]
   Genes: QAC_RS0209700

54. ethanesulfonate transport via ABC system
   ATP [cytosol] + ethanesulfonate [extracellular space] + Water [cytosol] => ADP [cytosol] + ethanesulfonate [cytosol] + proton [cytosol] + hydrogenphosphate [cytosol]
   Genes: (QAC_RS0207300 or QAC_RS0204820 or QAC_RS0214860) and (QAC_RS0211900 or QAC_RS0207305 or QAC_RS0214855) and (QAC_RS0214865 or QAC_RS0207295)

55. ethanol reversible transport via proton symport
   Ethanol [extracellular space] + proton [extracellular space] <=> Ethanol [cytosol] + proton [cytosol]

56. iron (II) transport via ABC system
   ATP [cytosol] + Fe2+ [extracellular space] + Water [cytosol] => ADP [cytosol] + Fe2+ [cytosol] + proton [cytosol] + hydrogenphosphate [cytosol]
   Genes: WP_009891748.1 or QAC_RS0207280 or QAC_RS0207480 or QAC_RS0216570

57. iron (III) transport via ABC system, EC 3.6.3.30
   ATP [cytosol] + Fe3+ [extracellular space] + Water [cytosol] => ADP [cytosol] + Fe3+ [cytosol] + proton [cytosol] + hydrogenphosphate [cytosol]

58. Ferrichrome transport via ABC module
   ATP [cytosol] + Ferrichrome [extracellular space] + Water [cytosol] => ADP [cytosol] + Ferrichrome [cytosol] + proton [cytosol] + hydrogenphosphate [cytosol]
   Genes: QAC_RS0208530 and QAC_RS0208525 and (QAC_RS0208520 or QAC_RS0208515)

59. formate transport in via proton symport
   Formate [extracellular space] + proton [extracellular space] <=> Formate [cytosol] + proton [cytosol]
   Genes: QAC_RS0211260 or QAC_RS0217345

60. D-fructose transport via PEP:Pyr PTS
   D-Fructose [extracellular space] + Phosphoenolpyruvate [cytosol] => D-Fructose 1-phosphate [cytosol] + Pyruvate [cytosol]
   Genes: (QAC_RS0215675 or QAC_RS0212950 or QAC_RS0201380 or QAC_RS0211450 or QAC_RS0214990) and (QAC_RS0212950 or QAC_RS0215675 or QAC_RS0201375 or QAC_RS0211450) and unknown gene and QAC_RS0213925 and (QAC_RS0214995 or QAC_RS0212570 or QAC_RS0201370 or QAC_RS0211450 or QAC_RS0212950 or QAC_RS0215675)

61. Galactitol transport via PEP:Pyr PTS
   galactitol [extracellular space] + Phosphoenolpyruvate [cytosol] => Galactitol 1-phosphate [cytosol] + Pyruvate [cytosol]
   Genes: (QAC_RS0200480 or QAC_RS0211700 or QAC_RS0211515) and unknown gene and QAC_RS0213925 and (QAC_RS0205265 or QAC_RS0211695 or QAC_RS0211510 or QAC_RS0200485) and (QAC_RS0200490 or QAC_RS0211690 or QAC_RS0211505)

62. D-glucosamine transport via PEP:Pyr PTS
   D-Glucosamine [extracellular space] + Phosphoenolpyruvate [cytosol] => D-Glucosamine 6-phosphate [cytosol] + Pyruvate [cytosol]
   Genes: QAC_RS0213925 and unknown gene

63. Glycoaldehydye reversible transport
   glycolaldehyde [extracellular space] <=> glycolaldehyde [cytosol]

64. D-glucose transport via ABC system, EC 3.6.3.17
   ATP [cytosol] + D-glucose [extracellular space] + Water [cytosol] => ADP [cytosol] + D-glucose [cytosol] + proton [cytosol] + hydrogenphosphate [cytosol]
   Genes: QAC_RS0217415 or QAC_RS0212405

65. D-glucose transport via PEP:Pyr PTS
   D-glucose [extracellular space] + Phosphoenolpyruvate [cytosol] => D-Glucose 6-phosphate [cytosol] + Pyruvate [cytosol]
   Genes: (QAC_RS0213460 and (QAC_RS0215460 or QAC_RS0215050 or QAC_RS0212685 or QAC_RS0213460 or QAC_RS0215200) and QAC_RS0213460) or (QAC_RS0213460 and QAC_RS0213925 and unknown gene and (QAC_RS0215460 or QAC_RS0215050 or QAC_RS0215200 or QAC_RS0212685 or QAC_RS0213460) and QAC_RS0213460) or ((QAC_RS0215065 or QAC_RS0206500 or QAC_RS0212675) and (QAC_RS0215065 or QAC_RS0206500 or QAC_RS0212675))

66. L-glutamate transport via proton symport, reversible
   L-glutamate [extracellular space] + proton [extracellular space] <=> L-glutamate [cytosol] + proton [cytosol]
   Genes: QAC_RS0213595

67. Glycyl-L-asparagine transport via ABC system
   ATP [cytosol] + Glycyl-L-asparagine [extracellular space] + Water [cytosol] => ADP [cytosol] + Glycyl-L-asparagine [cytosol] + proton [cytosol] + hydrogenphosphate [cytosol]
   Genes: (QAC_RS0204460 or QAC_RS0213475) or (QAC_RS0204445 or QAC_RS0213495) or (QAC_RS0204455 or QAC_RS0213480) or (QAC_RS0213485 or QAC_RS0204450)

68. Glycyl-L-aspartate transport via ABC system
   ATP [cytosol] + Glycyl-L-aspartate [extracellular space] + Water [cytosol] => ADP [cytosol] + Glycyl-L-aspartate [cytosol] + proton [cytosol] + hydrogenphosphate [cytosol]
   Genes: (QAC_RS0213475 or QAC_RS0204460) or (QAC_RS0204445 or QAC_RS0213495) or (QAC_RS0213480 or QAC_RS0204455) or (QAC_RS0204450 or QAC_RS0213485)

69. Glycine betaine transport via ABC system
   ATP [cytosol] + glycine betaine [extracellular space] + Water [cytosol] => ADP [cytosol] + glycine betaine [cytosol] + proton [cytosol] + hydrogenphosphate [cytosol]
   Genes: QAC_RS0216245 or QAC_RS0204705

70. Glycine betaine transport via proton symport, reversible
   glycine betaine [extracellular space] + proton [extracellular space] <=> glycine betaine [cytosol] + proton [cytosol]

71. sn-Glycerol 3-phosphate transport via ABC system, EC 3.6.3.20
   ATP [cytosol] + Glycerol 3-phosphate [extracellular space] + Water [cytosol] => ADP [cytosol] + Glycerol 3-phosphate [cytosol] + proton [cytosol] + hydrogenphosphate [cytosol]
   Genes: (QAC_RS0217400 or QAC_RS0203900) or QAC_RS0217405

72. Gly-Cys ABC transporter
   ATP [cytosol] + Gly-Cys [extracellular space] + Water [cytosol] => ADP [cytosol] + Gly-Cys [cytosol] + proton [cytosol] + hydrogenphosphate [cytosol]
   Genes: (QAC_RS0204460 or QAC_RS0213475) or (QAC_RS0204445 or QAC_RS0213495) or (QAC_RS0213480 or QAC_RS0204455) or (QAC_RS0213485 or QAC_RS0204450)

73. Glycyl-L-glutamine transport via ABC system
   ATP [cytosol] + Glycyl-L-glutamine [extracellular space] + Water [cytosol] => ADP [cytosol] + Glycyl-L-glutamine [cytosol] + proton [cytosol] + hydrogenphosphate [cytosol]
   Genes: (QAC_RS0204460 or QAC_RS0213475) or (QAC_RS0213495 or QAC_RS0204445) or (QAC_RS0204455 or QAC_RS0213480) or (QAC_RS0204450 or QAC_RS0213485)

74. Glycyl-L-glutamate transport via ABC system
   ATP [cytosol] + Glycyl-L-glutamate [extracellular space] + Water [cytosol] => ADP [cytosol] + Glycyl-L-glutamate [cytosol] + proton [cytosol] + hydrogenphosphate [cytosol]
   Genes: (QAC_RS0213475 or QAC_RS0204460) or (QAC_RS0204445 or QAC_RS0213495) or (QAC_RS0213480 or QAC_RS0204455) or (QAC_RS0204450 or QAC_RS0213485)

75. Transport of Glycylleucine by the Apical Pept1 Amino Acid Transporters
   Glycylleucine [extracellular space] + proton [extracellular space] => Glycylleucine [cytosol] + proton [cytosol]
   Genes: (QAC_RS0204460 or QAC_RS0213475) or (QAC_RS0213495 or QAC_RS0204445) or (QAC_RS0204455 or QAC_RS0213480) or (QAC_RS0204450 or QAC_RS0213485)

76. Glycyl-L-methionine transport via ABC system
   ATP [cytosol] + Glycyl-L-methionine [extracellular space] + Water [cytosol] => ADP [cytosol] + Glycyl-L-methionine [cytosol] + proton [cytosol] + hydrogenphosphate [cytosol]
   Genes: (QAC_RS0213475 or QAC_RS0204460) or (QAC_RS0204445 or QAC_RS0213495) or (QAC_RS0213480 or QAC_RS0204455) or (QAC_RS0213485 or QAC_RS0204450)

77. Glycyl-L-phenylalanine transport via ABC system
   ATP [cytosol] + Glycylphenylalanine [extracellular space] + Water [cytosol] => ADP [cytosol] + Glycylphenylalanine [cytosol] + proton [cytosol] + hydrogenphosphate [cytosol]
   Genes: (QAC_RS0204460 or QAC_RS0213475) or (QAC_RS0204445 or QAC_RS0213495) or (QAC_RS0213480 or QAC_RS0204455) or (QAC_RS0213485 or QAC_RS0204450)

78. Glycyl-L-proline transport via ABC system
   ATP [cytosol] + Glycylproline [extracellular space] + Water [cytosol] => ADP [cytosol] + Glycylproline [cytosol] + proton [cytosol] + hydrogenphosphate [cytosol]
   Genes: (QAC_RS0213475 or QAC_RS0204460) or (QAC_RS0213495 or QAC_RS0204445) or (QAC_RS0204455 or QAC_RS0213480) or (QAC_RS0213485 or QAC_RS0204450)

79. Glycyl-L-tyrosine transport via ABC system
   ATP [cytosol] + Glycyl-L-tyrosine [extracellular space] + Water [cytosol] => ADP [cytosol] + Glycyl-L-tyrosine [cytosol] + proton [cytosol] + hydrogenphosphate [cytosol]
   Genes: (QAC_RS0204460 or QAC_RS0213475) or (QAC_RS0213495 or QAC_RS0204445) or (QAC_RS0204455 or QAC_RS0213480) or (QAC_RS0213485 or QAC_RS0204450)

80. Glycine Reversible Transport via Proton Symport
   Glycine [extracellular space] + proton [extracellular space] <=> Glycine [cytosol] + proton [cytosol]

81. H2O Transport via Diffusion
   Water [extracellular space] <=> Water [cytosol]

82. hydrogen transport
   Hydrogen [cytosol] <=> Hydrogen [extracellular space]

83. Heme transport via ABC system, EC 3.6.3.41
   ATP [cytosol] + Water [cytosol] + Protoheme [extracellular space] => ADP [cytosol] + proton [cytosol] + Protoheme [cytosol] + hydrogenphosphate [cytosol]

84. hexanesulfonate transport via ABC system
   ATP [cytosol] + Water [cytosol] + hexanesulfonate [extracellular space] => ADP [cytosol] + proton [cytosol] + hexanesulfonate [cytosol] + hydrogenphosphate [cytosol]
   Genes: (QAC_RS0207295 or QAC_RS0214865) and (QAC_RS0204820 or QAC_RS0214860 or QAC_RS0207300) and (QAC_RS0207305 or QAC_RS0211900 or QAC_RS0214855)

85. Mercury (Hg+2) ABC transporter
   ATP [cytosol] + Water [cytosol] + Hg2+ [cytosol] => ADP [cytosol] + proton [cytosol] + Hg2+ [extracellular space] + hydrogenphosphate [cytosol]
   Genes: QAC_RS0214355 or QAC_RS0203045 or QAC_RS0208465

Subsystem: Transport, extracellular